One subsystem of JB_bin_5_pep (JianfengLiu1/Biohydrogen_GEMs_iMeta), a genome-scale metabolic model of an organism or community that the file does not name: 8 reactions and 8 genes.
The model file names no subsystems; reactions are grouped by the subsystem or pathway that their identifiers have in BiGG, VMH, KEGG or MetaCyc, so a group may be only a fragment of its pathway.

1. Acetate kinase, EC 2.7.2.1, 2.7.2.15
   Acetate + ATP ⇌ Acetyl phosphate + ADP  (cytosol)
   Genes: JB_bin_5_GM000068 or JB_bin_5_GM000931
   Rhea 11352, 11353; KEGG R00315; MetaNetX MNXR95269

2. Phosphotransacetylase, EC 2.3.1.8
   Acetyl-CoA + Phosphate ⇌ Acetyl phosphate + CoA  (cytosol)
   Genes: JB_bin_5_GM000686 or JB_bin_5_GM000930
   Rhea 19521, 19522; KEGG R00230; MetaNetX MNXR103319

3. Aldose reductase (acetol)
   Acetol cytosol + H+ + NADPH → (S)-Propane-1,2-diol + NADP+  (cytosol)
   MetaNetX MNXR95789

4. D-lactate dehydrogenase, EC 1.1.1.28
   D-Lactate + NAD+ ⇌ H+ + NADH + Pyruvate  (cytosol)
   Rhea 16369, 16370; KEGG R00704; MetaNetX MNXR101037

5. Sodium transport out via ABC system, EC 3.6.3.15, 3.6.3.7
   ATP [cytosol] + H2O [cytosol] + Sodium [cytosol] → ADP [cytosol] + H+ [cytosol] + Sodium [extracellular space] + Phosphate [cytosol]
   Genes: JB_bin_5_GM000531
   Rhea 14633, 14634; MetaNetX MNXR101802

6. Oxaloacetate decarboxylase, EC 1.1.1.38, 1.1.1.40, 4.1.1.3
   H+ + Oxaloacetate → CO2 + Pyruvate  (cytosol)
   Genes: JB_bin_5_GM000161
   Rhea 15641, 15642; KEGG R00217; MetaNetX MNXR102097

7. Oxaloacetate decarboxylase sodium pump
   H+ [cytosol] + 2 Sodium [cytosol] + Oxaloacetate [cytosol] → CO2 [cytosol] + 2 Sodium [periplasm] + Pyruvate [cytosol]
   Genes: JB_bin_5_GM000098 and JB_bin_5_GM000161
   MetaNetX MNXR102098

8. Succinyl-CoA:acetate CoA transferase, EC 2.8.3.18
   Acetate + Succinyl-CoA ⇌ Acetyl-CoA + Succinate  (cytosol)
   Genes: JB_bin_5_GM000287
   Rhea 35711, 35712; KEGG R10343; MetaNetX MNXR104636

Subsystem: Pyruvate metabolism